Alanine, aspartate and glutamate metabolism in Borrelia duttonii Ly
Subsystem of KBase model GCF_000019685.1, a genome-scale metabolic model of Borrelia duttonii Ly. It holds 7 reactions and 1 gene.
The model file names no subsystems; reactions are grouped by the subsystem or pathway that their identifiers have in BiGG, VMH, KEGG or MetaCyc, so a group may be only a fragment of its pathway.

- H2O + L-Glutamine -> NH3 + L-Glutamate in the cytosol. L-Glutamine amidohydrolase (EC 3.5.1.2, 3.5.1.38, 6.3.5.4), encoded by BDU_RS02595.
- NADH + L-Glutamate + H+ -> 2 H2O + NAD + 1-Pyrroline-5-carboxylate in the cytosol. (S)-1-pyrroline-5-carboxylate:NAD+ oxidoreductase (EC 1.5.1.12), no gene assigned.
- L-Glutamate + H+ -> CO2 + GABA in the cytosol. L-glutamate 1-carboxy-lyase (4-aminobutanoate-forming) (EC 4.1.1.15), no gene assigned.
- NADH + NH3 + Pyruvate + H+ -> H2O + NAD + L-Alanine in the cytosol. L-Alanine:NAD+ oxidoreductase (deaminating) (EC 1.4.1.1), no gene assigned.
- CO2 + L-Alanine -> L-Aspartate + H+ in the cytosol. L-aspartate 4-carboxy-lyase (L-alanine-forming) (EC 4.1.1.12), no gene assigned.
- ATP + NH3 + L-Aspartate -> PPi + AMP + 2 H+ + L-Asparagine in the cytosol. L-Aspartate:ammonia ligase (AMP-forming) (EC 6.3.1.1, 6.3.5.4), no gene assigned.
- NADH + NH3 + 2-Oxoglutarate + H+ -> H2O + NAD + L-Glutamate in the cytosol. L-Glutamate:NAD+ oxidoreductase (deaminating) (EC 1.4.1.2, 1.4.1.3, 1.4.1.4), no gene assigned.